Unassigned in Escherichia coli KTE153
Subsystem of AGORA2 Escherichia coli KTE153, a genome-scale metabolic model of Escherichia coli KTE153, version 2.01. It holds 5 reactions and 8 genes.

1. Propanoate:CoA ligase (AMP-forming) irreversible
   ATP + proton + Propionate → Propinol adenylate + Diphosphate  (cytosol)
   Genes: WKA_RS02185 or WP_000078223.1

2. Propinol Adenylate:Coa Ligase (AMP-Forming) Ec:6.2.1.17 Ec:6.2.1.1
   Propinol adenylate + Coenzyme A ⇌ AMP + proton + Propanoyl-CoA  (cytosol)
   Genes: WKA_RS02185 or WP_000078223.1

3. ATP:(R)-Glycerate 3-Phosphotransferase Ec:2.7.1.31
   ATP + D-glycerate → 3-Phospho-D-glycerate + ADP + proton  (cytosol)
   Genes: (WKA_RS19835 or WP_001304820.1) or (WKA_RS10685 or WKA_RS14760 or WP_001443142.1)

4. Isocitrate:NADP+ Oxidoreductase (Decarboxylating) Ec:1.1.1.42
   Isocitrate + Nicotinamide adenine dinucleotide phosphate ⇌ oxalatosuccinate(3-) + proton + Nicotinamide adenine dinucleotide phosphate - reduced  (cytosol)
   Genes: WKA_RS17125

5. Oxalosuccinate:NADP+ Oxidoreductase (Decarboxylating) Ec:1.1.1.42
   oxalatosuccinate(3-) + proton → 2-Oxoglutarate + Carbon dioxide  (cytosol)
   Genes: WKA_RS17125

Genes: WKA_RS17125, WKA_RS02185, WP_000078223.1, WKA_RS19835, WP_001304820.1, WKA_RS10685, WKA_RS14760, WP_001443142.1